# O-Antigen repeat unit biosynthesis - Listeria monocytogenes serotype 7 SLCC2482
KEGG pathway lmz00542
Organism: Listeria monocytogenes serotype 7 SLCC2482 (Prokaryotes > Bacteria > Bacilli > Listeria)
The steps and any description are KEGG's general ones. This genome's genes are matched to them by orthology.
Class: Metabolism > Glycan biosynthesis and metabolism

Genes:
* LMOSLCC2482_1004: undacaprenyl-phosphate N-acetylglucosaminyltransferase [K02851; EC 2.7.8.33, 2.7.8.35]
* LMOSLCC2482_2523: glycosyl transferase, group 4 family protein [K02851; EC 2.7.8.33, 2.7.8.35]
